One subsystem of Lactobacillus homohiochii strain DSM 20571 (Tjmoutinho/Lactobacillus), a genome-scale metabolic model of Fructilactobacillus fructivorans: 3 reactions and 3 genes.
The model file names no subsystems; reactions are grouped by the subsystem or pathway that their identifiers have in BiGG, VMH, KEGG or MetaCyc, so a group may be only a fragment of its pathway.

- NAD + 2-methyl-3-hydroxy-butyryl-CoA <=> NADH + H+ + 2-Methylacetoacetyl-CoA in the cytosol. (2S,3S)-3-hydroxy-2-methylbutanoyl-CoA:NAD+ oxidoreductase (EC 1.1.1.178, 1.1.1.35), encoded by 33961_._3_._peg_._1295 or 33961_._3_._peg_._1295.
- Acetyl-CoA + Propionyl-CoA <=> CoA + 2-Methylacetoacetyl-CoA in the cytosol. acetyl-CoA:propanoyl-CoA 2-C-acetyltransferase (EC 2.3.1.16, 2.3.1.9), encoded by 33961_._3_._peg_._516 or 33961_._3_._peg_._517.
- H2O + NAD + L-Leucine => NADH + NH3 + H+ + 4MOP in the cytosol. L-leucine:NAD+ oxidoreductase(deaminating) (EC 1.4.1.9), no gene assigned.

Subsystem: Valine, leucine and isoleucine degradation